Cholesterol metabolism in Enterococcus faecalis X98
Subsystem of AGORA2 Enterococcus faecalis X98, a genome-scale metabolic model of Enterococcus faecalis X98, version 2.01. It holds 5 reactions and 6 genes.

1. Dimethylallyltranstransferase, EC 2.5.1.1
   Dimethylallyl diphosphate + Isopentenyl diphosphate → Geranyl diphosphate + Diphosphate  (cytosol)
   Genes: EFOG_RS08865 and unknown genes

2. Geranyltranstransferase, EC 2.5.1.10
   Geranyl diphosphate + Isopentenyl diphosphate → Farnesyl diphosphate + Diphosphate  (cytosol)
   Genes: unknown genes and EFOG_RS08865) or EFOG_RS08865

3. Farnesyltranstransferase, EC 2.5.1.29
   Farnesyl diphosphate + Isopentenyl diphosphate → 2-trans,6-trans,10-trans-geranylgeranyl diphosphate(3-) + Diphosphate  (cytosol)
   Genes: (EFOG_RS13645 or EFOG_RS04255) or EFOG_RS04260

4. Farnesyltranstransferase (Trans, Trans, Cis-Geranylgeranyl Diphosphate-Generating), EC 2.5.1.-
   Farnesyl diphosphate + Isopentenyl diphosphate → Diphosphate + trans,trans,cis-Geranylgeranyl diphosphate  (cytosol)
   Genes: EFOG_RS12200

5. Squalene epoxidase (nad[c])
   H+ + NADH + O2 + squalene → (S)-2,3-epoxysqualene + H2O + NAD+  (cytosol)
   Genes: WP_002355345.1